Aromatic Compound degradation in an organism or community that the file does not name
Subsystem of 262 (emmaatlls/git_repository_emma), a genome-scale metabolic model of an organism or community that the file does not name. It holds 8 reactions and 2 genes.
The model file names no subsystems; reactions are grouped by the subsystem or pathway that their identifiers have in BiGG, VMH, KEGG or MetaCyc, so a group may be only a fragment of its pathway.

1. Benzylsuccinate synthase, EC 4.1.99.11
   Fumarate + Toluene <-> Benzylsuccinate  (cytosol)

2. Benzylsuccinate CoA-transferase, EC 2.8.3.15
   Benzylsuccinate + Succinyl-CoA <-> Benzylsuccinyl-CoA + Succinate  (cytosol)

3. Benzylsuccinyl-CoA dehydrogenase
   Benzylsuccinyl-CoA + FAD <-> FADH2 + E-Phenylitaconyl-CoA  (cytosol)

4. Phenylitaconyl-CoA hydratase, EC 4.2.1.-
   H2O + E-Phenylitaconyl-CoA <-> (Hydroxymethylphenyl)succinyl-CoA  (cytosol)

5. 2-[hydroxy(phenyl)methyl]-succinyl-CoA dehydrogenase
   (Hydroxymethylphenyl)succinyl-CoA + NAD+ <-> H+ + NADH + O-Succinylbenzoyl-CoA  (cytosol)
   Genes: HEJEAJ_02898

6. Benzoylsuccinyl-CoA thiolase
   CoA + 4 H+ + O-Succinylbenzoyl-CoA <-> Benzoyl-CoA + Succinyl-CoA  (cytosol)

7. Succinyl:benzoate CoA transferase
   Benzoate + 4 H+ + Succinyl-CoA <-> Benzoyl-CoA + Succinate  (cytosol)
   Genes: HEJEAJ_00929

8. 4-hydroxybenzaldehyde dehydrogenase, EC 1.2.1.28, 1.2.1.64
   4-Hydroxybenzaldehyde + H2O + NAD+ <-> 4-Hydroxybenzoate + 2 H+ + NADH  (cytosol)

Genes: HEJEAJ_02898, HEJEAJ_00929